One subsystem of Path2Models BMID000000140743, a genome-scale metabolic model of Cellulomonas flavigena (strain ATCC 482 / DSM 20109 / NCIB 8073 / NRS 134): 5 reactions and 8 genes.
The model assigns no subsystems; reactions are grouped by the KEGG pathway of their KEGG reaction, so a group may be only a fragment of its pathway. Arrows are two-way because the pipeline did not curate directions.

- glycerone phosphate <=> D-glyceraldehyde 3-phosphate in the intracellular. D-glyceraldehyde-3-phosphate aldose-ketose-isomerase (EC 5.3.1.1), encoded by Cfla_1941 or MetaCyc_GHDJ_1973_MONOMER.
- beta-D-glucose 6-phosphate(2-) <=> 1D-myo-inositol 3-phosphate(2-) in the intracellular. 1D-myo-inositol-3-phosphate lyase (isomerizing) (EC 5.5.1.4), encoded by Cfla_3703 or MetaCyc_GHDJ_3757_MONOMER.
- H2O + 1D-myo-inositol 3-phosphate(2-) <=> myo-inositol + phosphate in the intracellular. 1D-myo-Inositol 3-phosphate phosphohydrolase (EC 3.1.3.25), encoded by Cfla_1700 or Cfla_3643 or MetaCyc_GHDJ_1727_MONOMER or MetaCyc_GHDJ_3697_MONOMER.
- H2O + 1D-myo-inositol 4-phosphate(2-) <=> myo-inositol + phosphate in the intracellular. 1D-myo-Inositol 4-phosphate phosphohydrolase (EC 3.1.3.25), encoded by Cfla_1700 or Cfla_3643.
- H2O + 1D-myo-inositol 1-phosphate(2-) <=> myo-inositol + phosphate in the intracellular. 1D-myo-Inositol 1-phosphate phosphohydrolase (EC 3.1.3.25), encoded by Cfla_1700 or Cfla_3643 or MetaCyc_GHDJ_1727_MONOMER or MetaCyc_GHDJ_3697_MONOMER.

Genes: Cfla_1941, MetaCyc_GHDJ_1973_MONOMER, Cfla_1700, Cfla_3643, MetaCyc_GHDJ_1727_MONOMER, MetaCyc_GHDJ_3697_MONOMER, Cfla_3703, MetaCyc_GHDJ_3757_MONOMER

Subsystem: Inositol phosphate metabolism